One subsystem of Generated by homology with MetaCyc database (JunGeng/Microbiota-D3), a genome-scale metabolic model of Fusobacterium mortiferum ATCC 9817: 6 reactions and 7 genes.

reaction | equation | compartment | EC | gene rule | PMID
dihydroorotase;dihydrooratase | (S)-dihydroorotate + H2O ⇌ N-carbamoyl-L-aspartate + H+ | system | 3.5.2.3 | C4N19_RS10360 | -
aspartate carbamoyltransferase;aspartate transcarbamylase | carbamoyl phosphate + L-aspartate ⇌ N-carbamoyl-L-aspartate + H+ + phosphate | system | 2.1.3.2 | C4N19_RS10360 | -
carbamoyl phosphate synthase;carbamoyl-phosphate synthetase;carbamoyl phosphate synthetase;glutamine-dependent carbamoyl-phosphate synthase;carbamoyl-phosphate synthase (glutamine-hydrolysing) | 2 ATP + L-glutamine + hydrogencarbonate + H2O → 2 ADP + carbamoyl phosphate + L-glutamate + 2 H+ + phosphate | system | 6.3.5.5 | C4N19_RS10825 or carB or C4N19_RS10360 | -
orotidine-5'-phosphate decarboxylase;orotidine 5'-phosphate decarboxylase | orotidine 5'-phosphate + H+ → CO2 + UMP | system | 4.1.1.23 | pyrF | -
dihydroorotate dehydrogenase | (S)-dihydroorotate + NAD+ → NADH + orotate + H+ | system | 1.3.1.14 | C4N19_RS10375 or C4N19_RS10370 | -
orotate phosphoribosyltransferase | orotidine 5'-phosphate + diphosphate ⇌ orotate + 5-phospho-alpha-D-ribose 1-diphosphate | system | 2.4.2.10 | pyrE | -

Subsystem: UMP biosynthesis III